Cysteine Metabolism in Escherichia coli (genome 562.50519)
Subsystem of BiGGr 562_50519, a genome-scale metabolic model of Escherichia coli (genome 562.50519). It holds 12 reactions and 20 genes.
The model file names no subsystems; reactions are grouped by the subsystem or pathway that their identifiers have in BiGG, VMH, KEGG or MetaCyc, so a group may be only a fragment of its pathway.

reaction | equation | compartment | EC | gene rule | PMID
Sulfate adenyltransferase | ATP(4-) + GTP(4-) + H2O + sulfate → 5'-adenylyl sulfate(2-) + GDP(3-) + phosphate + diphosphate(3-) | cytosol | 2.7.7.4 | KHEOGINC_02359 and KHEOGINC_02360 | -
adenylyl-sulfate kinase | 5'-adenylyl sulfate(2-) + ATP(4-) → ADP(3-) + hydron + 3'-phosphonato-5'-adenylyl sulfate(4-) | cytosol | 2.7.1.25 | KHEOGINC_02361 | -
sulfite reductase (NADPH2) | 5 hydron + 3 NADPH(4-) + sulfite → 3 H2O + hydrogen sulfide + 3 NADP(3-) | cytosol | 1.8.1.2 | KHEOGINC_02353 and KHEOGINC_02354 | -
cysteine synthase | O-acetyl-L-serine + hydrogen sulfide → acetate + L-cysteine zwitterion + hydron | cytosol | 2.5.1.47, 2.5.1.65 | KHEOGINC_02635 or KHEOGINC_02641 | -
Cysteine Desulfhydrase | L-cysteine zwitterion + H2O → hydrogen sulfide + ammonium + pyruvate | cytosol | 4.4.1.1, 4.4.1.28, 4.4.1.8 | KHEOGINC_01988 or KHEOGINC_01220 | -
cysteine transaminase irreversible | 2-oxoglutarate(2-) + L-cysteine zwitterion → L-glutamate(1-) + 3-mercaptopyruvate | cytosol | 2.6.1.1, 2.6.1.3 | KHEOGINC_04488 | -
3-mercaptopyruvate sulfurtransferase | hydrogen cyanide + 3-mercaptopyruvate → hydron + pyruvate + thiocyanate | cytosol | 2.8.1.2 | KHEOGINC_02549 | -
L-cysteine sulfinic acid desulfurase | 3-sulfinato-L-alaninate(2-) + 2 hydron → L-alanine + sulfur dioxide | cytosol | 4.1.1.12, 4.4.1.1 | KHEOGINC_02303 or KHEOGINC_03622 | -
serine O-acetyltransferase | acetyl-CoA(4-) + L-serine ⇌ O-acetyl-L-serine + coenzyme A(4-) | cytosol | 2.3.1.30 | EOBHILMK_01549 | -
3',5'-bisphosphate nucleotidase | H2O + adenosine 3',5'-bismonophosphate(4-) → adenosine 5'-monophosphate(2-) + phosphate | cytosol | 3.1.3.7, 3.1.3.97 | KHEOGINC_00560 | -
alanyl aminopeptidase (cys-gly) | L-cysteinylglycine zwitterion + H2O → L-cysteine zwitterion + glycine | cytosol | 3.4.11.1, 3.4.11.2, 3.4.11.23 | KHEOGINC_04484 or KHEOGINC_00521 or KHEOGINC_02547 or KHEOGINC_00094 | -
D-cysteine desulfhydrase | D-cysteine zwitterion + H2O → hydrogen sulfide + ammonium + pyruvate | cytosol | 4.4.1.15 | KHEOGINC_03334 | -

Genes: KHEOGINC_01988, KHEOGINC_01220, KHEOGINC_02359, KHEOGINC_02360, EOBHILMK_01549, KHEOGINC_02635, KHEOGINC_02641, KHEOGINC_00560, KHEOGINC_02353, KHEOGINC_02354, KHEOGINC_02361, KHEOGINC_02549, KHEOGINC_04484, KHEOGINC_00521, KHEOGINC_02547, KHEOGINC_00094, KHEOGINC_02303, KHEOGINC_03622, KHEOGINC_03334, KHEOGINC_04488